One subsystem of KBase model GCF_000014145.1, a genome-scale metabolic model of Cytophaga hutchinsonii ATCC 33406: 6 reactions and 8 genes.
The model file names no subsystems; reactions are grouped by the subsystem or pathway that their identifiers have in BiGG, VMH, KEGG or MetaCyc, so a group may be only a fragment of its pathway.

1. dTTP:alpha-D-glucose-1-phosphate thymidylyltransferase, EC 2.7.7.24
   Glucose-1-phosphate + TTP <=> PPi + dTDPglucose  (cytosol)
   Genes: CHU_RS02440 and CHU_RS16480 and CHU_RS00105

2. dTDPglucose 4,6-hydro-lyase, EC 4.2.1.46
   dTDPglucose => H2O + dTDP-4-oxo-6-deoxy-D-glucose  (cytosol)
   Genes: CHU_RS16485

3. dTDP-4-dehydro-6-deoxy-D-glucose 3,5-epimerase, EC 5.1.3.13
   dTDP-4-oxo-6-deoxy-D-glucose <=> dTDP-4-oxo-L-rhamnose  (cytosol)
   Genes: CHU_RS18670

4. dTDP-6-deoxy-L-mannose:NADP+ 4-oxidoreductase, EC 1.1.1.133
   NADP + dTDP-rhamnose <=> NADPH + H+ + dTDP-4-oxo-L-rhamnose  (cytosol)
   Genes: CHU_RS02460

5. 1D-myo-Inositol 3-phosphate phosphohydrolase, EC 3.1.3.25
   H2O + Inositol 3-phosphate => Phosphate + L-Inositol  (cytosol)
   Genes: CHU_RS15865

6. ATP:D-glucose 6-phosphotransferase, EC 2.7.1.1, 2.7.1.2
   ATP + D-Glucose <=> ADP + H+ + D-glucose-6-phosphate  (cytosol)
   Genes: CHU_RS09165

Genes: CHU_RS18670, CHU_RS16485, CHU_RS02440, CHU_RS16480, CHU_RS00105, CHU_RS15865, CHU_RS09165, CHU_RS02460

Subsystem: Streptomycin biosynthesis